Valine, leucine and isoleucine degradation in Lentilactobacillus farraginis DSM 18382 = JCM 14108
Subsystem of Lactobacillus farraginis DSM 18382 = JCM 14108 (Tjmoutinho/Lactobacillus), a genome-scale metabolic model of Lentilactobacillus farraginis DSM 18382 = JCM 14108. It holds 5 reactions and 4 genes.
The model file names no subsystems; reactions are grouped by the subsystem or pathway that their identifiers have in BiGG, VMH, KEGG or MetaCyc, so a group may be only a fragment of its pathway.

1. (2S,3S)-3-hydroxy-2-methylbutanoyl-CoA:NAD+ oxidoreductase, EC 1.1.1.178, 1.1.1.35
   NAD + 2-methyl-3-hydroxy-butyryl-CoA <=> NADH + H+ + 2-Methylacetoacetyl-CoA  (cytosol)
   Genes: 1423743_._5_._peg_._2704 or 1423743_._5_._peg_._2704

2. acetyl-CoA:propanoyl-CoA 2-C-acetyltransferase, EC 2.3.1.16, 2.3.1.9
   Acetyl-CoA + Propionyl-CoA <=> CoA + 2-Methylacetoacetyl-CoA  (cytosol)
   Genes: 1423743_._5_._peg_._726

3. L-Isoleucine:2-oxoglutarate aminotransferase, EC 2.6.1.42
   2-Oxoglutarate + L-Isoleucine <=> L-Glutamate + 3MOP  (cytosol)
   Genes: 1423743_._5_._peg_._1899 or 1423743_._5_._peg_._1900

4. L-Valine:2-oxoglutarate aminotransferase, EC 2.6.1.42, 2.6.1.6
   2-Oxoglutarate + L-Valine <=> L-Glutamate + 3-Methyl-2-oxobutanoate  (cytosol)
   Genes: 1423743_._5_._peg_._1899 or 1423743_._5_._peg_._1900

5. L-Leucine:2-oxoglutarate aminotransferase, EC 2.6.1.42, 2.6.1.6, 2.6.1.67
   2-Oxoglutarate + L-Leucine <=> L-Glutamate + 4MOP  (cytosol)
   Genes: 1423743_._5_._peg_._1899 or 1423743_._5_._peg_._1900